One subsystem of KBase model GCF_000347635.1, a genome-scale metabolic model of Paraglaciecola psychrophila 170: 23 reactions and 26 genes.
The model file names no subsystems; reactions are grouped by the subsystem or pathway that their identifiers have in BiGG, VMH, KEGG or MetaCyc, so a group may be only a fragment of its pathway.

1. (2S,3S)-3-hydroxy-2-methylbutanoyl-CoA:NAD+ oxidoreductase, EC 1.1.1.178, 1.1.1.35
   NAD + 2-methyl-3-hydroxy-butyryl-CoA <-> NADH + H+ + 2-Methylacetoacetyl-CoA  (cytosol)
   Genes: C427_RS22710 and C427_RS07790 and C427_RS07510 and C427_RS01245 and C427_RS14770

2. acetyl-CoA:propanoyl-CoA 2-C-acetyltransferase, EC 2.3.1.16, 2.3.1.9
   Acetyl-CoA + Propionyl-CoA <-> CoA + 2-Methylacetoacetyl-CoA  (cytosol)
   Genes: C427_RS16985 or (C427_RS22660 and C427_RS07785 and C427_RS07515)

3. 2-methylpropanoyl-CoA:enzyme N6-(dihydrolipoyl)lysine S-(2-methylpropanoyl)transferase, EC 2.3.1.168
   Dihydrolipoamide + Isobutyryl-CoA <-> CoA + S-(2-Methylpropionyl)-dihydrolipoamide  (cytosol)
   Genes: C427_RS12240

4. rxn07431, EC 1.2.4.4
   Lipoamide + 2-Methyl-1-hydroxypropyl-TPP <-> TPP + S-(2-Methylpropionyl)-dihydrolipoamide  (cytosol)
   Genes: C427_RS04405 and C427_RS12245 and C427_RS12250

5. rxn07434, EC 1.2.4.4
   TPP + H+ + 3MOP -> CO2 + 2-Methyl-1-hydroxybutyl-TPP  (cytosol)
   Genes: C427_RS04405 and C427_RS12245 and C427_RS12250

6. rxn07435, EC 1.2.4.4
   Lipoamide + 2-Methyl-1-hydroxybutyl-TPP <-> TPP + S-(2-Methylbutanoyl)-dihydrolipoamide-E  (cytosol)
   Genes: C427_RS04405 and C427_RS12245 and C427_RS12250

7. rxn07433, EC 1.2.4.4
   Lipoamide + 3-Methyl-1-hydroxybutyl-TPP <-> TPP + S-(3-Methylbutanoyl)-dihydrolipoamide-E  (cytosol)
   Genes: C427_RS04405 and C427_RS12245 and C427_RS12250

8. rxn07430, EC 1.2.4.4
   TPP + H+ + 3-Methyl-2-oxobutanoate -> CO2 + 2-Methyl-1-hydroxypropyl-TPP  (cytosol)
   Genes: C427_RS04405 and C427_RS12245 and C427_RS12250

9. rxn07432, EC 1.2.4.4
   TPP + H+ + 4MOP <-> CO2 + 3-Methyl-1-hydroxybutyl-TPP  (cytosol)
   Genes: C427_RS04405 and C427_RS12245 and C427_RS12250

10. 3-methylbutanoyl-CoA:enzyme N6-(dihydrolipoyl)lysine S-(3-methylbutanoyl)transferase, EC 2.3.1.168
   Dihydrolipoamide + Isovaleryl-CoA <-> CoA + S-(3-Methylbutanoyl)-dihydrolipoamide-E  (cytosol)
   Genes: C427_RS12240

11. (S)-2-methylbutanoyl-CoA:enzyme N6-(dihydrolipoyl)lysine S-(2-methylbutanoyl)transferase, EC 2.3.1.168
   Dihydrolipoamide + 2-Methylbutyryl-CoA <-> CoA + S-(2-Methylbutanoyl)-dihydrolipoamide-E  (cytosol)
   Genes: C427_RS12240

12. (S)-3-Hydroxy-3-methylglutaryl-CoA hydro-lyase (trans-3-methylglutaconyl-CoA-forming), EC 4.2.1.18
   HMG-CoA <-> H2O + 3-Methylglutaconyl-CoA  (cytosol)
   Genes: C427_RS17005

13. 3-Methylcrotonoyl-CoA:carbon-dioxide ligase (ADP-forming), EC 6.4.1.4
   ATP + H2CO3 + Dimethylacryloyl-CoA <-> ADP + Phosphate + H+ + 3-Methylglutaconyl-CoA  (cytosol)
   Genes: C427_RS17010 or C427_RS17000

14. L-Isoleucine:2-oxoglutarate aminotransferase, EC 2.6.1.42
   2-Oxoglutarate + L-Isoleucine <-> L-Glutamate + 3MOP  (cytosol)
   Genes: C427_RS16500

15. L-Valine:2-oxoglutarate aminotransferase, EC 2.6.1.42, 2.6.1.6
   2-Oxoglutarate + L-Valine <-> L-Glutamate + 3-Methyl-2-oxobutanoate  (cytosol)
   Genes: C427_RS16500

16. L-Leucine:2-oxoglutarate aminotransferase, EC 2.6.1.42, 2.6.1.6, 2.6.1.67
   2-Oxoglutarate + L-Leucine <-> L-Glutamate + 4MOP  (cytosol)
   Genes: C427_RS16500

17. L-leucine:NAD+ oxidoreductase(deaminating), EC 1.4.1.9
   H2O + NAD + L-Leucine <-> NADH + NH3 + H+ + 4MOP  (cytosol)
   Genes: C427_RS15120

18. L-Valine:NAD+ oxidoreductase(deaminating), EC 1.4.1.-, 1.4.1.23, 1.4.1.9
   H2O + NAD + L-Valine <-> NADH + NH3 + H+ + 3-Methyl-2-oxobutanoate  (cytosol)
   Genes: C427_RS15120

19. (S)-3-Hydroxyisobutyryl-CoA hydro-lyase, EC 4.2.1.17
   H2O + Methacrylyl-CoA <-> (S)-3-Hydroxyisobutyryl-CoA  (cytosol)
   Genes: C427_RS16620 and C427_RS01255 and C427_RS07790 and C427_RS07510 and C427_RS15820 and C427_RS01245 and C427_RS12480

20. (S)-3-Hydroxyisobutyryl-CoA hydrolase, EC 3.1.2.4
   H2O + (S)-3-Hydroxyisobutyryl-CoA -> CoA + H+ + 3-Hydroxyisobutyrate  (cytosol)
   Genes: C427_RS19575

21. (2S,3S)-3-Hydroxy-2-methylbutanoyl-CoA hydro-liase, EC 4.2.1.17
   2-methyl-3-hydroxy-butyryl-CoA <-> H2O + Tiglyl-CoA  (cytosol)
   Genes: C427_RS16620 and C427_RS01255 and C427_RS07790 and C427_RS07510 and C427_RS15820 and C427_RS01245 and C427_RS12480

22. Branched-chain acyl-CoA dehydrogenase, EC 1.3.99.12
   FADH2 + Tiglyl-CoA -> FAD + H+ + 2-Methylbutyryl-CoA  (cytosol)
   Genes: C427_RS19580

23. 3-Methylbutanoyl-CoA:(acceptor) 2,3-oxidoreductase, EC 1.3.8.4, 1.3.99.10, 1.3.99.3
   FADH2 + Dimethylacryloyl-CoA -> FAD + H+ + Isovaleryl-CoA  (cytosol)
   Genes: C427_RS16995 and C427_RS05315

Subsystem: Valine, leucine and isoleucine degradation